Cardiolipin Biosynthesis CL(12:0/13:0/i-14:0/19:0) (SMP0264169)

Organism: Mus musculus
Category: Metabolite Pathway / Metabolic

Summary:
Cardiolipin (CL) is an important component of the inner mitochondrial membrane where it constitutes about 20% of the total lipid composition. It is essential for the optimal function of numerous enzymes that are involved in mitochondrial energy metabolism (Wikipedia). Cardiolipin biosynthesis occurs mainly in the mitochondria, but there also exists an alternative synthesis route for CDP-diacylglycerol that takes place in the endoplasmic reticulum. This second route may supplement this pathway. All membrane-localized enzymes are coloured dark green in the image. First, dihydroxyacetone phosphate (or glycerone phosphate) from glycolysis is used by the cytosolic enzyme glycerol-3-phosphate dehydrogenase [NAD(+)] to synthesize sn-glycerol 3-phosphate. Second, the mitochondrial outer membrane enzyme glycerol-3-phosphate acyltransferase esterifies an acyl-group to the sn-1 position of sn-glycerol 3-phosphate to form 1-acyl-sn-glycerol 3-phosphate (lysophosphatidic acid or LPA). Third, the enzyme 1-acyl-sn-glycerol-3-phosphate acyltransferase converts LPA into phosphatidic acid (PA or 1,2-diacyl-sn-glycerol 3-phosphate) by esterifying an acyl-group to the sn-2 position of the glycerol backbone. PA is then transferred to the inner mitochondrial membrane to continue cardiolipin synthesis. Fourth, magnesium-dependent phosphatidate cytidylyltransferase catalyzes the conversion of PA into CDP-diacylglycerol. Fifth, CDP-diacylglycerol--glycerol-3-phosphate 3-phosphatidyltransferase synthesizes phosphatidylglycerophosphate (PGP). Sixth, phosphatidylglycerophosphatase and protein-tyrosine phosphatase dephosphorylates PGP to form phosphatidylglycerol (PG). Last, cardiolipin synthase catalyzes the synthesis of cardiolipin by transferring a phosphatidyl group from a second CDP-diacylglycerol to PG. It requires a divalent metal cation cofactor.

References:
PMID 3027100, PMID 3755721, PMID 3015943, PMID 1721057, PMID 16682971, PMID 16141072